TRUNC_050 (petemeng/metagenomics-best-practices): 6-hydroxymethyl-dihydropterin diphosphate biosynthesis I
Organism: an organism or community that the file does not name
5 reactions and 1 gene.

1. GTP 7,8-8,9-dihydrolase, EC 3.5.4.16
   H2O + GTP -> 2 H+ + Formate + 7,8-Dihydroneopterin 3'-triphosphate  (cytosol)
   Genes: TRUNC_050__k141_40894_15

2. formamidopyrimidine nucleoside triphosphate amidohydrolase, EC 3.5.4.16
   H2O + Formamidopyrimidine nucleoside triphosphate <-> H+ + Formate + 2,5-Diaminopyrimidine nucleoside triphosphate  (cytosol)
   Genes: TRUNC_050__k141_40894_15

3. 2,5-Diaminopyrimidine nucleoside triphosphate mutase, EC 3.5.4.16
   2,5-Diaminopyrimidine nucleoside triphosphate <-> 2,5-Diamino-6-(5'-triphosphoryl-3',4'-trihydroxy-2'-oxopentyl)- amino-4-oxopyrimidine  (cytosol)
   Genes: TRUNC_050__k141_40894_15

4. 2-Amino-4-hydroxy-6-(erythro-1,2,3-trihydroxypropyl) dihydropteridine triphosphate hydrolase, EC 3.5.4.16
   2,5-Diamino-6-(5'-triphosphoryl-3',4'-trihydroxy-2'-oxopentyl)- amino-4-oxopyrimidine -> H2O + 7,8-Dihydroneopterin 3'-triphosphate  (cytosol)
   Genes: TRUNC_050__k141_40894_15

5. GTP 8,9-hydrolase, EC 3.5.4.16
   H2O + GTP -> H+ + Formamidopyrimidine nucleoside triphosphate  (cytosol)
   Genes: TRUNC_050__k141_40894_15